One subsystem of AGORA2 Escherichia coli 2850400, a genome-scale metabolic model of Escherichia coli 2850400, version 2.01: 9 reactions and 9 genes.

1. 1-Phosphatidyl-1D-Myo-Inositol-3, 4-Bisphosphate 4-Phosphohydrolase, EC 3.1.3.66
   H2O + 1-phosphatidyl-1D-myo-inositol 3,4-bisphosphate(5-) -> 1-phosphatidyl-1D-myo-inositol 3-phosphate(3-) + phosphate  (cytosol)
   Genes: EC2850400_RS01695

2. Inositol-1, 4, 5-Trisphosphate 3-Kinase
   ATP + 1D-myo-inositol 1,4,5-trisphosphate(6-) -> ADP + H+ + 1D-myo-inositol 1,3,4,5-tetrakisphosphate(8-)  (cytosol)
   Genes: WP_000570540.1 or EC2850400_RS18655

3. Myo-Inositol 1-Phosphatase, EC 3.1.3.25
   H2O + 1D-myo-inositol 1-phosphate(2-) -> myo-inositol + phosphate  (cytosol)
   Genes: EC2850400_RS10410

4. Inositol-3, 4-Bisphosphate 4-Phosphatase, EC 3.1.3.66
   H2O + 1D-myo-Inositol 3,4-bisphosphate -> 1D-myo-inositol 3-phosphate(2-) + phosphate  (cytosol)
   Genes: EC2850400_RS01695

5. Myo-Inositol 3-Phosphatase, EC 3.1.3.25
   H2O + 1D-myo-inositol 3-phosphate(2-) -> myo-inositol + phosphate  (cytosol)
   Genes: EC2850400_RS10410

6. Myo-Inositol 4-Phosphatase, EC 3.1.3.25
   H2O + 1D-myo-inositol 4-phosphate(2-) -> myo-inositol + phosphate  (cytosol)
   Genes: EC2850400_RS10410

7. myo-Inositol-hexakisphosphate 6-phosphohydrolase
   H2O + myo-inositol hexakisphosphate(12-) <-> myo-inositol 1,3,4,5,6-pentakisphosphate(10-) + phosphate  (cytosol)
   Genes: EC2850400_RS00715 or WP_001132955.1

8. Phosphatidylinositol-3,4,5-trisphosphate 3-phosphohydrolase
   H2O + 1-phosphatidyl-1D-myo-inositol 3,4,5-trisphosphate(7-) <-> phosphatidylinositol 4,5-bisphosphate + phosphate  (cytosol)
   Genes: WP_000491501.1

9. ATP:1-phosphatidyl-1D-myo-inositol-4-phosphate 5-phosphotransferase
   ATP + 1-phosphatidyl-1D-myo-inositol 4-phosphate(3-) <-> ADP + H+ + phosphatidylinositol 4,5-bisphosphate  (cytosol)
   Genes: WP_000818618.1 or WP_000193393.1

Genes: EC2850400_RS01695, WP_000570540.1, EC2850400_RS18655, EC2850400_RS10410, EC2850400_RS00715, WP_001132955.1, WP_000491501.1, WP_000818618.1, WP_000193393.1

Subsystem: Inositol phosphate metabolism